One subsystem of ModelinRefCondition_adcobhex_c (bgoli/cbmpy-dev), a genome-scale metabolic model of an organism or community that the file does not name: 19 reactions.
The model file names no subsystems; reactions are grouped by the subsystem or pathway that their identifiers have in BiGG, VMH, KEGG or MetaCyc, so a group may be only a fragment of its pathway.

1. UDPglucose--hexose-1-phosphate uridylyltransferase, EC 2.7.7.12
   alpha-D-Galactose 1-phosphate + UDPglucose ⇌ UDPgalactose + D-Glucose 1-phosphate  (cytosol)

2. phosphoglucomutase, EC 5.4.2.2, 5.4.2.5, 5.4.2.8
   D-Glucose 1-phosphate ⇌ D-Glucose 6-phosphate  (cytosol)

3. UDPglucose 4-epimerase, EC 5.1.3.2
   UDPglucose ⇌ UDPgalactose  (cytosol)

4. lacaldehyde reductase (S-propane-1,2-diol forming), EC 1.1.1.77
   H+ + NADH + L-Lactaldehyde ⇌ NAD+ + (S)-Propane-1,2-diol  (cytosol)

5. D-fructokinase // D-fructose(D-mannose)kinase // fructokinase // fructokinase (phosphorylating), EC 2.7.1.1, 2.7.1.4
   ATP + D-Fructose → ADP + H+ + D-Fructose 6-phosphate  (cytosol)

6. mannose-6-phosphate isomerase, EC 5.3.1.8
   D-Mannose 6-phosphate ⇌ D-Fructose 6-phosphate  (cytosol)

7. phosphopentomutase, EC 5.4.2, 5.4.2.2, 5.4.2.7
   alpha-D-Ribose 1-phosphate ⇌ alpha-D-Ribose 5-phosphate  (cytosol)

8. Phosphoglycolate phosphatase, EC 3.1.3.18
   H2O + 2-Phosphoglycolate → Phosphate + Glycolate  (cytosol)

9. phosphomannomutase, EC 5.4.2.8
   D-Mannose 1-phosphate ⇌ D-Mannose 6-phosphate  (cytosol)

10. Deoxyribokinase, EC 2.7.1.15
   ATP + Deoxyribose → ADP + H+ + 2-Deoxy-D-ribose 5-phosphate  (cytosol)

11. deoxyribose-phosphate aldolase, EC 4.1.2.4
   2-Deoxy-D-ribose 5-phosphate → Acetaldehyde + Glyceraldehyde 3-phosphate  (cytosol)

12. alcohol dehydrogenase (glycerol), EC 1.1.1.21, 1.1.1.72
   H+ + NADH + D-Glyceraldehyde ⇌ NAD+ + Glycerol  (cytosol)

13. Glycerol dehydrogenase, EC 1.1.1.6
   NAD+ + Glycerol → H+ + NADH + Dihydroxyacetone  (cytosol)

14. glycerol kinase, EC 2.7.1.30
   ATP + Glycerol → ADP + H+ + Glycerol 3-phosphate  (cytosol)

15. glycerol-3-phosphate dehydrogenase (NAD), EC 1.1.1.94
   NAD+ + Glycerol 3-phosphate ⇌ H+ + NADH + Dihydroxyacetone phosphate  (cytosol)

16. Phosphofructokinase (2), EC 2.7.1.11, 2.7.1.144, 2.7.1.56
   ATP + D-Tagatose 6-phosphate → ADP + H+ + D-Tagatose 1,6-biphosphate  (cytosol)

17. Cytidine hydrolase, EC 3.2.2.3, 3.2.2.8
   H2O + Cytidine → Cytosine + D-Ribose  (cytosol)

18. ribokinase, EC 2.7.1.15
   ATP + D-Ribose → ADP + H+ + alpha-D-Ribose 5-phosphate  (cytosol)

19. tartronate semialdehyde reductase, EC 1.1.1, 1.1.1.60
   H+ + NADH + 2-Hydroxy-3-oxopropanoate ⇌ NAD+ + (R)-Glycerate  (cytosol)

Subsystem: Alternate Carbon Metabolism